Pathway: C5-Branched dibasic acid metabolism - Staphylococcus aureus subsp. aureus ST228/10497 (MRSA)
KEGG pathway sauj00660
Organism: Staphylococcus aureus subsp. aureus ST228/10497 (MRSA) (Prokaryotes > Bacteria > Bacilli > Staphylococcus)
The steps and any description are KEGG's general ones. This genome's genes are matched to them by orthology.
Class: Metabolism > Carbohydrate metabolism

Isoleucine biosynthesis, pyruvate => 2-oxobutanoate (module M00535, partly present):
1. Pyruvate => (R)-2-Methylmalate. Reaction R07399. No gene is listed for this step.
2. (R)-2-Methylmalate <=> 2-Methylmaleate. (R)-2-Methylmalate <=> 2-Methylmaleate + H2O (R03896, EC 4.2.1.35). Catalysed by 3-isopropylmalate/(R)-2-methylmalate dehydratase large subunit: leuC (SAI2T2_1015140); 3-isopropylmalate/(R)-2-methylmalate dehydratase small subunit: leuD (SAI2T2_1015150).
3. 2-Methylmaleate <=> D-erythro-3-Methylmalate. 2-Methylmaleate + H2O <=> D-erythro-3-Methylmalate (R03898, EC 4.2.1.35). Catalysed by 3-isopropylmalate/(R)-2-methylmalate dehydratase large subunit: leuC; 3-isopropylmalate/(R)-2-methylmalate dehydratase small subunit: leuD.
4. D-erythro-3-Methylmalate <=> 2-Oxobutanoate. 2-Oxobutanoate + CO2 + NADH + H+ <=> D-erythro-3-Methylmalate + NAD+ (R00994, EC 1.1.1.85). Catalysed by 3-isopropylmalate dehydrogenase: SAI2T2_1015130.

Further reactions:
* Pyruvate => (S)-2-Acetolactate. (S)-2-Acetolactate + CO2 <=> 2 Pyruvate (R00226, EC 2.2.1.6). Catalysed by acetolactate synthase I/II/III large subunit: ilvB (SAI2T2_1015100), SAI2T2_1016440.
* (S)-2-Acetolactate => (R)-Acetoin. (S)-2-Acetolactate <=> (R)-Acetoin + CO2 (R02948, EC 4.1.1.5). Catalysed by acetolactate decarboxylase: budA1 (SAI2T2_1016430), SAI2T2_1019430.
* Itaconate <=> Itaconyl-CoA. ATP + Itaconate + CoA <=> ADP + Orthophosphate + Itaconyl-CoA (R02404, EC 6.2.1.5). Catalysed by succinyl-CoA synthetase alpha subunit: sucD (SAI2T2_1008910); succinyl-CoA synthetase beta subunit: sucC (SAI2T2_1008900).
